A KEGG organism pathway
Organism: Clostridium sp. LQ25 (Prokaryotes > Bacteria > Clostridia > Clostridium)
Derived from the reference map by orthology, which does not show that the pathway is active here.
Only part of this genome's gene assignments is listed here.

## Genes
* rpoB (ONV75_00975): DNA-directed RNA polymerase subunit beta [K03043; EC 2.7.7.6]
* rpoC (ONV75_00980): DNA-directed RNA polymerase subunit beta' [K03046; EC 2.7.7.6]
* rpoZ (ONV75_06130): DNA-directed RNA polymerase subunit omega [K03060; EC 2.7.7.6]

This pathway is RNA polymerase - Clostridium sp. LQ25.
KEGG pathway clol03020
Class: Genetic Information Processing > Transcription
